AGORA2 Salmonella enterica subsp enterica serovar Agona str 65 H 72: Nucleotide interconversion
Organism: Salmonella enterica subsp enterica serovar Agona str 65 H 72
84 reactions and 68 genes.

- 2,3-cyclic UMP(1-) + H2O => 3-UMP(2-) + H+ in the cytosol. 2,3-Cyclic UMP 3-nucleotidohydrolase (EC 3.1.4.16), encoded by SA65_RS22810 or WP_000589380.1.
- 2,3-Cyclic CMP + H2O => 3-cmp + H+ in the cytosol. 2,3-Cyclic CMP 3-nucleotidohydrolase (EC 3.1.4.16), encoded by WP_000589380.1 or SA65_RS22810.
- 2,3-Cyclic AMP + H2O => 3-AMP(2-) + H+ in the cytosol. 2,3-Cyclic AMP 3-nucleotidohydrolase (EC 3.1.4.16), encoded by WP_000589380.1 or SA65_RS22810.
- 2,3-Cyclic GMP + H2O => 3-GMP + H+ in the cytosol. 2,3-Cyclic GMP 3-nucleotidohydrolase (EC 3.1.4.16), encoded by WP_000589380.1 or SA65_RS22810.
- AMP + ATP <=> 2 ADP in the cytosol. Adenylate Kinase (EC 2.7.4.3), encoded by 1265671.3.2633_17.peg.
- AMP + triphosphate(5-) <=> ADP + Diphosphate in the cytosol. adenylate kinase (Inorganic triphosphate) (EC 2.7.4.3), encoded by SA65_RS18905 or WP_001220237.1.
- AMP + GTP <=> ADP + GDP in the cytosol. Adentylate Kinase (GTP) (EC 2.7.4.10, 2.7.4.4), encoded by 1265671.3.2633_17.peg.
- ATP => 3,5-cyclic AMP(1-) + Diphosphate in the cytosol. Adenylate Cyclase (EC 4.6.1.1), encoded by (WP_000281716.1 or SA65_RS26485 or SA65_RS11890) or (SA65_RS26485 or WP_000281716.1 or SA65_RS11890).
- 3,5-cyclic AMP(1-) + H2O => AMP + H+ in the cytosol. 3, 5-Cyclic-Nucleotide Phosphodiesterase (EC 3.1.4.17, 3.1.4.53), encoded by SA65_RS25905.
- ADPribose + H2O => AMP + 2 H+ + alpha-D-Ribose 5-phosphate in the cytosol. ADPribose Diphosphatase (EC 3.6.1.13), encoded by SA65_RS25915.
- AMP + H2O => Adenine + alpha-D-Ribose 5-phosphate in the cytosol. AMP nucleosidase (EC 3.2.2.4), encoded by WP_000428200.1 or SA65_RS20805.
- Adenosine + phosphate <=> Adenine + alpha-D-Ribose 1-phosphate in the cytosol. Purine-Nucleoside Phosphorylase (Adenosine) (EC 2.4.2.1), encoded by SA65_RS24790 or SA65_RS17570 or (WP_001119748.1 or WP_000224864.1).
- phosphate + xanthosine <=> alpha-D-Ribose 1-phosphate + Xanthine in the cytosol. Purine-Nucleoside Phosphorylase (Xanthosine) (EC 2.4.2.-, 2.4.2.1), encoded by SA65_RS24790 or SA65_RS17570 or (WP_001119748.1 or WP_000224864.1).
- P(1),P(4)-bis(5-adenosyl) tetraphosphate(4-) + H2O => 2 ADP + 2 H+ in the cytosol. Ap4A hydrolase (EC 3.6.1.41), encoded by SA65_RS09585.
- H2O + adenosine 3,5-bismonophosphate(4-) => AMP + phosphate in the cytosol. 3, 5-Bisphosphate Nucleotidase (EC 3.1.3.7, 3.1.3.97), encoded by SA65_RS22815 or WP_001241923.1.
- 3,5-Cyclic nucleotide + H2O <=> Nucleoside 5-phosphate in the cytosol. 3,5-Cyclic-nucleotide 5-nucleotidohydrolase, encoded by SA65_RS25905.
- ATP + Cytidine => ADP + CMP + H+ in the cytosol. ATPcytidine 5-Phosphotransferase (EC 2.7.1.213, 2.7.1.48), encoded by SA65_RS21450 or WP_000132082.1 or (SA65_RS08445 or WP_000806795.1).
- Cytidine + GTP => CMP + GDP + H+ in the cytosol. cytidine kinase (GTP) (EC 2.7.1.213, 2.7.1.48), encoded by SA65_RS21450 or WP_000132082.1 or (WP_000806795.1 or SA65_RS08445).
- ATP + CMP <=> ADP + CDP in the cytosol. Cytidylate Kinase (CMP) (EC 2.7.4.14, 2.7.4.25), encoded by SA65_RS16630 or WP_000125007.1.
- AMP + CTP <=> ADP + CDP in the cytosol. adenylate kinase (CTP), encoded by 1265671.3.2633_17.peg.
- ATP + CDP <=> ADP + CTP in the cytosol. Nucleoside-Diphosphate Kinase (ATP:CDP) (EC 2.7.4.6), encoded by SA65_RS18090 or WP_000963846.1.
- CTP + H2O + H+ => Ammonium + UTP in the cytosol. dCTP deaminase (EC 3.5.4.13), encoded by SA65_RS21445 or WP_001234783.1.
- ATP + Ammonium + UTP => ADP + CTP + 2 H+ + phosphate in the cytosol. CTP Synthase (NH3) (EC 6.3.4.2), encoded by SA65_RS08290 or (SA65_RS11495 or WP_000207646.1).
- CTP + Reduced thioredoxin => dCTP + H2O + Oxidized thioredoxin in the cytosol. ribonucleoside-triphosphate reductase (CTP) (EC 1.17.4.2), encoded by SA65_RS23050.
- AMP + dCTP <=> ADP + dCDP in the cytosol. adenylate kinase (dCTP), encoded by 1265671.3.2633_17.peg.
- ATP + dCMP <=> ADP + dCDP in the cytosol. Cytidylate Kinase (dCMP) (EC 2.7.4.13, 2.7.4.14, 2.7.4.25), encoded by SA65_RS16630 or WP_000125007.1.
- ATP + dCDP <=> ADP + dCTP in the cytosol. Nucleoside-Diphosphate Kinase (ATP:dCDP) (EC 2.7.4.6), encoded by SA65_RS18090 or WP_000963846.1.
- dCTP + H2O + H+ => dUTP + Ammonium in the cytosol. dCTP deaminase (EC 3.5.4.13), encoded by WP_001234783.1 or SA65_RS21445.
- AMP + dUTP <=> ADP + dUDP in the cytosol. adenylate kinase (dUTP), encoded by 1265671.3.2633_17.peg.
- ATP + dUDP <=> ADP + dUTP in the cytosol. Nucleoside-Diphosphate Kinase (ATP:dUDP) (EC 2.7.4.6), encoded by SA65_RS18090 or WP_000963846.1.
- ATP + dUMP <=> ADP + dUDP in the cytosol. ATP:dUMP Phosphotransferase (EC 3.2.1.18), encoded by WP_000046966.1 or SA65_RS14675.
- Cytidine + UTP => CMP + H+ + UDP in the cytosol. UTPcytidine 5-phosphotransferase (EC 2.7.1.48), encoded by SA65_RS21450 or WP_000132082.1 or (WP_000806795.1 or SA65_RS08445).
- ATP + UDP <=> ADP + UTP in the cytosol. Nucleoside-Diphosphate Kinase (ATP:UDP) (EC 2.7.4.6), encoded by 1265671.3.2459_16.peg.
- Reduced thioredoxin + UTP => dUTP + H2O + Oxidized thioredoxin in the cytosol. ribonucleoside-triphosphate reductase (UTP) (EC 1.17.4.2), encoded by SA65_RS23050.
- AMP + UTP <=> ADP + UDP in the cytosol. Uridine triphosphate:AMP phosphotransferase (EC 2.7.4.10), encoded by 1265671.3.2633_17.peg.
- CDP + Reduced thioredoxin => dCDP + H2O + Oxidized thioredoxin in the cytosol. Ribonucleoside-Diphosphate Reductase (CDP) (EC 1.17.4.1), encoded by SA65_RS12090 or (SA65_RS07670 and SA65_RS07675 and SA65_RS07665) or SA65_RS12095.
- ATP + dGMP <=> ADP + dGDP in the cytosol. Deoxyguanylate Kinase (dGMP:ATP) (EC 2.7.4.12, 2.7.4.13, 2.7.4.8), encoded by (SA65_RS14675 or WP_000046966.1) or (WP_000046966.1 or SA65_RS14675).
- AMP + dGTP <=> ADP + dGDP in the cytosol. adenylate kinase (dGTP), encoded by 1265671.3.2633_17.peg.
- ATP + dGDP <=> ADP + dGTP in the cytosol. Nucleoside-Diphosphate Kinase (ATP:dGDP) (EC 2.7.4.6), encoded by SA65_RS18090 or WP_000963846.1.
- ATP + Deoxyuridine => ADP + dUMP + H+ in the cytosol. Deoxyuridine Kinase (ATP:Deoxyuridine) (EC 2.7.1.145, 2.7.1.21), encoded by (SA65_RS15300 or WP_000068097.1) or WP_001173663.1.
- dUMP + 5,10-Methylenetetrahydrofolate => 7,8-Dihydrofolate + dTMP in the cytosol. Thymidylate Synthase (EC 2.1.1.45), encoded by 1265671.3.328_20.peg.
- ATP + dTMP => ADP + dTDP in the cytosol. DTMP Kinase (EC 2.7.4.12, 2.7.4.13, 2.7.4.9), encoded by SA65_RS20310 or WP_000535396.1.
- AMP + dTTP <=> ADP + dTDP in the cytosol. adenylate kinase (dTTP), encoded by 1265671.3.2633_17.peg.
- ATP + dTDP <=> ADP + dTTP in the cytosol. Nucleoside-Diphosphate Kinase (ATP:dTDP) (EC 2.7.4.6), encoded by SA65_RS18090 or WP_000963846.1.
- Deoxyuridine + phosphate <=> 2-Deoxy-D-ribose 1-phosphate + uracil in the cytosol. Deoxyuridine Phosphorylase (EC 2.4.2.1, 2.4.2.2, 2.4.2.3, 2.4.2.4), encoded by SA65_RS24790 or (WP_001119748.1 or WP_000224864.1).
- Guanosine 3-diphosphate 5-triphosphate + H2O => H+ + phosphate + Guanosine 3,5-bis(diphosphate) in the cytosol. guanosine-5-triphosphate,3-diphosphate diphosphatase (EC 3.6.1.40), encoded by WP_001089447.1 or SA65_RS26590.
- H2O + Guanosine 3,5-bis(diphosphate) => GDP + Diphosphate in the cytosol. guanosine-3,5-bis(diphosphate) 3-diphosphatase (EC 3.1.7.2), encoded by SA65_RS14685 or SA65_RS08345.
- H2O + Inosine => Hypoxanthine + D-ribose in the cytosol. Inosine hydrolase (EC 3.2.2.8), encoded by SA65_RS25180.
- ATP + GDP <=> ADP + GTP in the cytosol. Nucleoside-Diphosphate Kinase (ATP:GDP) (EC 2.7.4.6), encoded by SA65_RS18090 or WP_000963846.1.
- ATP + dIDP <=> ADP + dITP(4-) in the cytosol. Nucleoside-Diphosphate Kinase (ATP:DIDP) (EC 2.7.4.6), encoded by WP_000963846.1.
- ATP + Nucleoside phosphate <=> ADP + Nucleoside diphosphate in the cytosol. ATP:nucleoside-phosphate phosphotransferase, encoded by SA65_RS14675 or WP_000046966.1.
- dAMP(2-) + H2O => 2-deoxyadenosine + phosphate in the cytosol. 5-Nucleotidase (dAMP) (EC 3.1.3.5, 3.1.3.89), encoded by SA65_RS23615 or SA65_RS25095 or SA65_RS18875.
- 2-deoxyadenosine + H2O + H+ => Deoxyinosine + Ammonium in the cytosol. Deoxyadenosine Deaminase (EC 3.5.4.4), encoded by WP_000565565.1 or SA65_RS13360.
- AMP + H2O => Adenosine + phosphate in the cytosol. 5-Nucleotidase (AMP) (EC 3.1.3.5), encoded by SA65_RS23615 or SA65_RS18875 or SA65_RS25095.
- Adenosine + ATP => ADP + AMP + H+ in the cytosol. Adenosine Kinase (EC 2.7.1.20, 2.7.1.74), encoded by SA65_RS09850 or WP_001270913.1.
- dGMP + H2O => Deoxyguanosine + phosphate in the cytosol. 5-Nucleotidase (dGMP) (EC 3.1.3.5, 3.1.3.89), encoded by SA65_RS23615 or SA65_RS25095 or SA65_RS18875.
- 3,5-cyclic GMP(1-) + H2O => GMP + H+ in the cytosol. 3, 5-Cyclic-Nucleotide Phosphodiesterase (EC 3.1.4.17, 3.1.4.35), encoded by SA65_RS25905.
- ATP + GMP <=> ADP + GDP in the cytosol. Guanylate Kinase (GMP:ATP) (EC 2.7.4.8), encoded by (WP_000046966.1 or SA65_RS14675) or (WP_000046966.1 or SA65_RS14675).
- dATP + GMP <=> dADP + GDP in the cytosol. guanylate kinase (GMPdATP) (EC 2.7.4.8), encoded by SA65_RS14675 or WP_000046966.1.
- AMP + dATP <=> ADP + dADP in the cytosol. adenylate kinase (dATP), encoded by 1265671.3.2633_17.peg.
- ATP + dADP <=> ADP + dATP in the cytosol. Nucleoside-Diphosphate Kinase (ATP:dADP) (EC 2.7.4.6), encoded by SA65_RS18090 or WP_000963846.1.
- ATP + dAMP(2-) <=> ADP + dADP in the cytosol. ATP:AMP Phosphotransferase Ec:2.7.4.11, encoded by SA65_RS18905 or WP_001220237.1.
- GMP + 2 H+ + NADPH => IMP + NADP+ + Ammonium in the cytosol. GMP Reductase (EC 1.7.1.7), encoded by 1265671.3.645.peg.
- L-aspartate + GTP + IMP => N6-(1,2-Dicarboxyethyl)-AMP + GDP + 2 H+ + phosphate in the cytosol. Adenylosuccinate Synthase (EC 6.3.4.4), encoded by 1265671.3.3473.peg.
- H2O + IMP + NAD+ => H+ + NADH + Xanthosine 5-phosphate in the cytosol. IMP Dehydrogenase (EC 1.1.1.205), encoded by 1265671.3.2439_19.peg.
- ATP + L-glutamine + H2O + Xanthosine 5-phosphate => AMP + L-glutamate + GMP + 2 H+ + Diphosphate in the cytosol. GMP Synthase (EC 6.3.5.2), encoded by 1265671.3.2440_17.peg.
- GMP + H2O => Guanosine + phosphate in the cytosol. 5-Nucleotidase (GMP) (EC 3.1.3.5), encoded by SA65_RS23615 or SA65_RS18875 or SA65_RS25095.
- Guanosine + H2O => Guanine + D-ribose in the cytosol. Guanosine ribohydrolase (EC 3.2.2.1), encoded by SA65_RS25180.
- ATP + Guanosine => ADP + GMP + H+ in the cytosol. guanosine kinase (EC 2.7.1.73), encoded by SA65_RS18890.
- Guanosine + H2O + H+ <=> Ammonium + xanthosine in the cytosol. Guanosine Aminohydrolase (EC 3.5.4.15), encoded by SA65_RS21230.
- H2O + xanthosine => D-ribose + Xanthine in the cytosol. Xanthosine hydrolase (EC 3.2.2.8), encoded by SA65_RS25180.
- H2O + Xanthosine 5-phosphate => phosphate + xanthosine in the cytosol. 5-Nucleotidase (XMP) (EC 3.1.3.5), encoded by SA65_RS23615 or SA65_RS18875 or SA65_RS25095.
- ADP + Reduced thioredoxin => dADP + H2O + Oxidized thioredoxin in the cytosol. Ribonucleoside-Diphosphate Reductase (ADP) (EC 1.17.4.1), encoded by SA65_RS12090 or (SA65_RS07670 and SA65_RS07665 and SA65_RS07675) or SA65_RS12095.
- GDP + Reduced thioredoxin => dGDP + H2O + Oxidized thioredoxin in the cytosol. Ribonucleoside-Diphosphate Reductase (GDP) (EC 1.17.4.1), encoded by SA65_RS12090 or (SA65_RS07670 and SA65_RS07675 and SA65_RS07665) or SA65_RS12095.
- Reduced thioredoxin + UDP => dUDP + H2O + Oxidized thioredoxin in the cytosol. Ribonucleoside-Diphosphate Reductase (UDP) (EC 1.17.4.1), encoded by SA65_RS12090 or (SA65_RS07670 and SA65_RS07675 and SA65_RS07665) or SA65_RS12095.
- ATP + Reduced thioredoxin => dATP + H2O + Oxidized thioredoxin in the cytosol. ribonucleoside-triphosphate reductase (ATP) (EC 1.17.4.2), encoded by SA65_RS23050.
- GTP + Reduced thioredoxin => dGTP + H2O + Oxidized thioredoxin in the cytosol. ribonucleoside-triphosphate reductase (GTP) (EC 1.17.4.2), encoded by SA65_RS23050.
- ATP + H+ + sulfate => 5-adenylyl sulfate(2-) + Diphosphate in the cytosol. Sulfate Adenylyltransferase (EC 2.7.7.4), encoded by 1265671.3.2_10.peg or 1265671.3.3_9.peg.
- 5-adenylyl sulfate(2-) + ATP => ADP + H+ + Phosphoadenosine phosphosulfate in the cytosol. Adenylyl-Sulfate Kinase (EC 2.7.1.25), encoded by 1265671.3.4.peg.
- H2O + Phosphoadenosine phosphosulfate => 5-adenylyl sulfate(2-) + phosphate in the cytosol. 3, 5-Bisphosphate Nucleotidase (Paps) (EC 3.1.3.7), encoded by WP_001241923.1.
- ATP + Thymidine => ADP + dTMP + H+ in the cytosol. Thymidine Kinase (ATP:Thymidine) (EC 2.7.1.145, 2.7.1.21), encoded by (WP_000068097.1 or SA65_RS15300) or WP_001173663.1.
- ATP + UMP <=> ADP + UDP in the cytosol. UMP Kinase (EC 2.7.4.14, 2.7.4.22, 2.7.4.4), encoded by (WP_001220237.1 or SA65_RS18905) or (SA65_RS14675 or WP_000046966.1).
- Cytidine + ITP(3-) => CMP + H+ + IDP(3-) in the cytosol. ITPcytidine 5-phosphotransferase (EC 2.7.4.14), encoded by (WP_000125007.1 or SA65_RS16630) or (WP_000806795.1 or SA65_RS08445).
- ATP + IDP(3-) <=> ADP + ITP(3-) in the cytosol. Nucleoside-Diphosphate Kinase (ATP:IDP) (EC 2.7.4.6), encoded by SA65_RS18090 or WP_000963846.1.